AGORA2 Haemophilus parainfluenzae T3T1: Pyrimidine catabolism
Organism: Haemophilus parainfluenzae T3T1
13 reactions and 10 genes.
Reactions are grouped by the subsystem they have in other AGORA2 strains.

- cytosine + H2O + H+ → Ammonium + uracil in the cytoplasm. Cytosine Deaminase (EC 3.5.4.1), encoded by g.3441.peg.675 or g.3441.peg.856.
- phosphate + Uridine ⇌ alpha-D-Ribose 1-phosphate + uracil in the cytoplasm. Pyrimidine-Nucleoside Phosphorylase (Uracil) (EC 2.4.2.2, 2.4.2.3), encoded by g.3441.peg.1310.
- dCTP + 2 H2O → dUMP + Ammonium + Diphosphate in the cytoplasm. dCTP aminohydrolase (dUMP-forming), encoded by g.3441.peg.21.
- dUMP + H2O → Deoxyuridine + phosphate in the cytoplasm. 5-Nucleotidase (dUMP) (EC 3.1.3.5, 3.1.3.89), encoded by g.3441.peg.1414 or g.3441.peg.75 or g.3441.peg.1596.
- dUTP + H2O → dUMP + H+ + Diphosphate in the cytoplasm. DUTP Diphosphatase (EC 3.6.1.-, 3.6.1.23, 3.6.1.9), encoded by g.3441.peg.1163.
- 5-Methylcytosine + H2O + H+ → Ammonium + Thymine in the cytoplasm. 5-Methylcytosine aminohydrolase (EC 3.5.4.1), encoded by g.3441.peg.675 or g.3441.peg.856.
- dCMP + H2O → Deoxycytidine + phosphate in the cytoplasm. 5-Nucleotidase (dCMP) (EC 3.1.3.5, 3.1.3.89), encoded by g.3441.peg.75 or g.3441.peg.1414.
- Deoxycytidine + H2O + H+ → Deoxyuridine + Ammonium in the cytoplasm. Deoxycytidine Deaminase (EC 3.5.4.5), encoded by g.3441.peg.21 or g.3441.peg.1712.
- CMP + H2O → Cytidine + phosphate in the cytoplasm. 5-Nucleotidase (CMP) (EC 3.1.3.5, 3.1.3.91), encoded by g.3441.peg.75 or g.3441.peg.1414.
- Cytidine + H2O + H+ → Ammonium + Uridine in the cytoplasm. Cytidine Deaminase (EC 3.5.4.5), encoded by g.3441.peg.21 or g.3441.peg.1712.
- dTMP + H2O → phosphate + Thymidine in the cytoplasm. 5-Nucleotidase (dTMP) (EC 3.1.3.35, 3.1.3.5, 3.1.3.89), encoded by g.3441.peg.75 or g.3441.peg.1414.
- H2O + P1,P4-Bis(5-uridyl) tetraphosphate; UppppU ⇌ 2 H+ + UMP + UTP in the cytoplasm. P1,P4-Bis(5-nucleosyl)-tetraphosphate nucleotidohydrolase (EC 3.6.1.17), encoded by g.3441.peg.1707.
- H2O + UMP → phosphate + Uridine in the cytoplasm. 5-Nucleotidase (UMP) (EC 3.1.3.5), encoded by g.3441.peg.1414 or g.3441.peg.75.

Genes: g.3441.peg.675, g.3441.peg.856, g.3441.peg.21, g.3441.peg.1712, g.3441.peg.1163, g.3441.peg.1414, g.3441.peg.75, g.3441.peg.1596, g.3441.peg.1310, g.3441.peg.1707